quinate degradation I in Hyphomicrobium nitrativorans
Subsystem of Hyphomicrobium-nitrativorans (paromita98/RECONSTRUCTION-OF-GENOME-SCALE-METABOLIC-MODEL), a genome-scale metabolic model of Hyphomicrobium nitrativorans. It holds 4 reactions and 1 gene.

1. Quinate:pyrroloquinoline-quinone 3-oxidoreductase, EC 1.1.5.8
   Pyrroloquinoline-quinone + Quinate → PQQH2 + 5-Dehydroquinate  (cytosol)
   Genes: NC_022997_1_297051_298895

2. 3-Dehydroquinate hydro-lyase, EC 4.2.1.10
   5-Dehydroquinate → H2O + 3-Dehydroshikimate  (cytosol)

3. Shikimate:pyrroloquinoline-quinone 3-oxidoreductase, EC 1.1.5.8
   Pyrroloquinoline-quinone + Shikimate → PQQH2 + 3-Dehydroshikimate  (cytosol)
   Genes: NC_022997_1_297051_298895

4. quinate:quinone 3-oxidoreductase, EC 1.1.5.8
   Quinate + C15602 → 5-Dehydroquinate + Reduced quinone  (cytosol)
   Genes: NC_022997_1_297051_298895